Cofactor and Prosthetic Group Biosynthesis in Thermotoga profunda AZM34c06
Subsystem of KBase model GCF_000828675.1, a genome-scale metabolic model of Thermotoga profunda AZM34c06. It holds 4 reactions and 4 genes.
The model file names no subsystems; reactions are grouped by the subsystem or pathway that their identifiers have in BiGG, VMH, KEGG or MetaCyc, so a group may be only a fragment of its pathway.

reaction | equation | compartment | EC | gene rule | PMID
2C-methyl-D-erythritol 2,4 cyclodiphosphate dehydratase | NADH + H+ + 2-C-methyl-D-erythritol2-4-cyclodiphosphate => H2O + NAD + 1-Hydroxy-2-methyl-2-butenyl 4-diphosphate | cytosol | - | TSP02S_RS03070 | -
thiazole phosphate synthesis | ATP + L-Tyrosine + L-Cysteine + 1-deoxy-D-xylulose5-phosphate => H2O + CO2 + PPi + AMP + L-Alanine + 2 H+ + 4-Methyl-5--2-phosphoethyl-thiazole + 4-Hydroxy-benzylalcohol | cytosol | - | TSP02S_RS03765 and TSP02S_RS03775 and TSP02S_RS01545 | -
S-adenosylmethione:2-demethylmenaquinone methyltransferase | S-Adenosyl-L-methionine + 2-Demethylmenaquinone 8 => S-Adenosyl-homocysteine + H+ + Menaquinone 8 | cytosol | - | - | -
4-amino-2-methyl-5-phosphomethylpyrimidine synthetase | H2O + NAD + AIR => NADH + 2 Formate + 4 H+ + 4-Amino-5-phosphomethyl-2-methylpyrimidine | cytosol | - | - | -